Lreu_LR12 (Lactobacillus_reuteri_MM41A_GEM): Sterol Biosynthesis
Organism: Limosilactobacillus reuteri
7 reactions and 5 genes.
The model file names no subsystems; reactions are grouped by the subsystem or pathway that their identifiers have in BiGG, VMH, KEGG or MetaCyc, so a group may be only a fragment of its pathway.

- Coenzyme A + R Mevalonate + 2 Nicotinamide adenine dinucleotide phosphate ⇌ 2 H+ + Hydroxymethylglutaryl CoA + 2 Nicotinamide adenine dinucleotide phosphate - reduced in the cytosol. Hydroxymethylglutaryl CoA reductase (EC 1.1.1.34), encoded by DKZ23_03665 or LAR_RS05485_missing. MetaNetX MNXR100659.
- ATP + R Mevalonate → R 5 Phosphomevalonate + ADP + H+ in the cytosol. Mevalonate kinase  atp (EC 2.7.1.36), encoded by DKZ23_04950. Rhea 17065, 17066; KEGG R02245; MetaNetX MNXR101495.
- R 5 Phosphomevalonate + ATP → R 5 Diphosphomevalonate + ADP in the cytosol. phosphomevalonate kinase (EC 2.7.4.2), encoded by DKZ23_04960.
- R 5 Diphosphomevalonate + ATP → ADP + CO2 + Isopentenyl diphosphate + Phosphate in the cytosol. Diphosphomevalonate decarboxylase (EC 4.1.1.33), encoded by DKZ23_04955. Rhea 23732, 23733; KEGG R01121; MetaNetX MNXR97776.
- CTP + R Mevalonate → R 5 Phosphomevalonate + CDP + H+ in the cytosol. mevalonate kinase (ctp) (EC 2.7.1.36), encoded by DKZ23_04950.
- GTP + R Mevalonate → R 5 Phosphomevalonate + GDP + H+ in the cytosol. mevalonate kinase (gtp) (EC 2.7.1.36), encoded by DKZ23_04950.
- R Mevalonate + UTP → R 5 Phosphomevalonate + H+ + UDP in the cytosol. mevalonate kinase (utp) (EC 2.7.1.36), encoded by DKZ23_04950.

Genes: DKZ23_04955, DKZ23_03665, LAR_RS05485_missing, DKZ23_04950, DKZ23_04960